One subsystem of Path2Models BMID000000140572, a genome-scale metabolic model of Dehalogenimonas lykanthroporepellens (strain ATCC BAA-1523 / JCM 15061 / BL-DC-9): 16 reactions and 20 genes.
The model assigns no subsystems; reactions are grouped by the KEGG pathway of their KEGG reaction, so a group may be only a fragment of its pathway. Arrows are two-way because the pipeline did not curate directions.

1. D-fructose-1,6-bisphosphate D-glyceraldehyde-3-phosphate-lyase (glycerone-phosphate-forming), EC 4.1.2.13
   D-fructofuranose 1,6-bisphosphate(4-) <=> D-glyceraldehyde 3-phosphate + glycerone phosphate  (intracellular)
   Genes: Dehly_1005

2. Sedoheptulose-7-phosphate:D-glyceraldehyde-3-phosphate glycolaldehyde transferase, EC 2.2.1.1
   sedoheptulose 7-phosphate(2-) + D-glyceraldehyde 3-phosphate <=> D-xylulose 5-phosphate(2-) + D-ribose 5-phosphate  (intracellular)
   Genes: Dehly_0592 or MetaCyc_GH8P_610_MONOMER

3. ATP:D-ribose-5-phosphate diphosphotransferase, EC 2.7.6.1
   H(+) + AMP + 5-phosphoribosyl diphosphate <=> ATP + D-ribose 5-phosphate  (intracellular)
   Genes: Dehly_1132 or MetaCyc_GH8P_1168_MONOMER

4. ATP:D-ribose 5-phosphotransferase, EC 2.7.1.15
   H(+) + ADP + D-ribose 5-phosphate <=> ATP + beta-D-ribose  (intracellular)
   Genes: Dehly_0685

5. D-ribose-5-phosphate aldose-ketose-isomerase, EC 5.3.1.20, 5.3.1.6
   D-ribulose 5-phosphate(2-) <=> D-ribose 5-phosphate  (intracellular)
   Genes: Dehly_0591 or Dehly_0664 or MetaCyc_GH8P_688_MONOMER

6. D-Ribulose-5-phosphate 3-epimerase, EC 5.1.3.1
   D-xylulose 5-phosphate(2-) <=> D-ribulose 5-phosphate(2-)  (intracellular)
   Genes: Dehly_0590 or MetaCyc_GH8P_608_MONOMER

7. 6-phospho-D-gluconate:NADP+ 2-oxidoreductase (decarboxylating), EC 1.1.1.-, 1.1.1.44
   CO(2) + D-ribulose 5-phosphate(2-) + NADPH <=> 6-phosphonatooxy-D-gluconate + NADP(+)  (intracellular)
   Genes: Dehly_0889 or MetaCyc_GH8P_924_MONOMER

8. D-Fructose 6-phosphate:D-glyceraldehyde-3-phosphate glycolaldehyde transferase, EC 2.2.1.1
   D-xylulose 5-phosphate(2-) + D-erythrose 4-phosphate(2-) <=> D-glyceraldehyde 3-phosphate + beta-D-fructofuranose 6-phosphate(2-)  (intracellular)
   Genes: Dehly_0592 or MetaCyc_GH8P_610_MONOMER

9. sedoheptulose-7-phosphate:D-glyceraldehyde-3-phosphate glyceronetransferase, EC 2.2.1.2
   D-erythrose 4-phosphate(2-) + beta-D-fructofuranose 6-phosphate(2-) <=> sedoheptulose 7-phosphate(2-) + D-glyceraldehyde 3-phosphate  (intracellular)
   Genes: Dehly_1437 or MetaCyc_GH8P_1483_MONOMER

10. ATP:D-fructose-6-phosphate 1-phosphotransferase, EC 2.7.1.11
   H(+) + D-fructofuranose 1,6-bisphosphate(4-) + ADP <=> ATP + beta-D-fructofuranose 6-phosphate(2-)  (intracellular)
   Genes: Dehly_0918 or Dehly_1005 or MetaCyc_GH8P_953_MONOMER

11. D-Fructose-1,6-bisphosphate 1-phosphohydrolase, EC 3.1.3.11
   H2O + D-fructofuranose 1,6-bisphosphate(4-) <=> beta-D-fructofuranose 6-phosphate(2-) + phosphate  (intracellular)
   Genes: Dehly_1005 or Dehly_0918 or MetaCyc_GH8P_975_MONOMER

12. alpha-D-Glucose 6-phosphate ketol-isomerase, EC 5.3.1.9
   beta-D-fructofuranose 6-phosphate(2-) <=> alpha-D-glucose 6-phosphate(2-)  (intracellular)
   Genes: Dehly_1064

13. alpha-D-Glucose 6-phosphate ketol-isomerase, EC 5.1.3.15, 5.3.1.9
   alpha-D-glucose 6-phosphate(2-) <=> beta-D-glucose 6-phosphate(2-)  (intracellular)
   Genes: Dehly_1064

14. ADP:D-fructose-6-phosphate 1-phosphotransferase, EC 2.7.1.146
   H(+) + AMP + D-fructofuranose 1,6-bisphosphate(4-) <=> ADP + beta-D-fructofuranose 6-phosphate(2-)  (intracellular)
   Genes: Dehly_0918 or Dehly_1005

15. R02750, EC 2.7.1.15
   H(+) + 2-deoxy-D-ribofuranose 5-phosphate(2-) + ADP <=> ATP + Deoxyribose  (intracellular)
   Genes: Dehly_0685

16. ATP:(R)-glycerate 2-phosphotransferase, EC 2.7.1.165, 2.7.1.31
   H(+) + 2-phospho-D-glycerate + ADP <=> D-glycerate + ATP  (intracellular)
   Genes: MetaCyc_GH8P_578_MONOMER

Subsystem: Pentose phosphate pathway